630129.0 (lanl/friendlyNets): Nicotinate and nicotinamide metabolism
Organism: Bifidobacterium catenulatum subsp. kashiwanohense
14 reactions and 13 genes.
The model file names no subsystems; reactions are grouped by the subsystem or pathway that their identifiers have in BiGG, VMH, KEGG or MetaCyc, so a group may be only a fragment of its pathway.

- Nicotinamide + H2O => Niacin + NH3 in the cytosol. Nicotinamide amidohydrolase (EC 3.5.1.19, 3.5.1.4), encoded by WP_154303850.1.
- H2O + ATP + PRPP + Niacin => ADP + Phosphate + PPi + H+ + Nicotinate ribonucleotide in the cytosol. nicotinic acid mononucleotide pyrophosphorylase (EC 2.4.2.11, 6.3.4.21), encoded by WP_003836162.1.
- Nicotinate ribonucleotide + H2O => Nicotinate D-ribonucleoside + Phosphate in the cytosol. Nicotinate D-ribonucleotide phosphohydrolase (EC 3.1.3.5), encoded by WP_154303687.1.
- Nicotinamide ribonucleotide + H2O <=> NH3 + Nicotinate ribonucleotide in the cytosol. Nicotinamide-D-ribonucleotide amidohydrolase (EC 3.5.1.42), encoded by WP_033500541.1.
- ATP + Nicotinate ribonucleotide <=> Deamido-NAD + PPi in the cytosol. ATP:nicotinamide-nucleotide adenylyltransferase (EC 2.7.7.1, 2.7.7.18), encoded by WP_162008528.1.
- ATP + NH3 + Deamido-NAD => NAD + PPi + AMP + 2 H+ in the cytosol. deamido-NAD+:ammonia ligase (AMP-forming) (EC 6.3.1.5, 6.3.5.1), encoded by WP_033500993.1.
- PPi + Nicotinate ribonucleotide <=> PRPP + Niacin in the cytosol. Nicotinate D-ribonucleotide:diphosphate phosphoribosyltransferase (EC 2.4.2.11), encoded by WP_003836162.1.
- H+ + PRPP + Quinolinate => CO2 + PPi + Nicotinate ribonucleotide in the cytosol. Nicotinate-nucleotide:pyrophosphate phosphoribosyltransferase (carboxylating) (EC 2.4.2.19), encoded by WP_080788687.1.
- H2O + NAD => AMP + 2 H+ + Nicotinamide ribonucleotide in the cytosol. NAD+ phosphohydrolase (EC 3.6.1.22, 3.6.1.9), encoded by WP_154304149.1.
- ATP + Nicotinamide ribonucleotide => NAD + PPi in the cytosol. ATP:nicotinamide-nucleotide adenylyltransferase (EC 2.7.7.1, 2.7.7.18), encoded by WP_162008528.1.
- NAD + NADPH <=> NADH + NADP in the cytosol. NADPH:NAD+ oxidoreductase (B-specific) (EC 1.6.1.1, 1.6.1.2, 1.6.1.3), encoded by WP_154303808.1 or WP_186277663.1 or WP_003809446.1.
- ATP + NAD => NADP + ADP + H+ in the cytosol. ATP:NAD+ 2'-phosphotransferase (EC 2.7.1.23), encoded by WP_154303964.1.
- NADP + L-Aspartate => NADPH + 2 H+ + Iminoaspartate in the cytosol. L-aspartate:NADP+ oxidoreductase (deaminating) (EC 1.4.1.21), no gene assigned.
- Glycerone-phosphate + Iminoaspartate => Quinolinate + 2 H2O + Phosphate in the cytosol. glycerone phosphate:iminosuccinate alkyltransferase (cyclizing) (EC 2.5.1.72), encoded by WP_033500513.1.